Path2Models BMID000000141581: Starch and sucrose metabolism
Organism: Methanothermobacter thermautotrophicus (strain ATCC 29096 / DSM 1053 / JCM 10044 / NBRC 100330 / Delta H)
5 reactions and 5 genes.
The model assigns no subsystems; reactions are grouped by the KEGG pathway of their KEGG reaction, so a group may be only a fragment of its pathway. Arrows are two-way because the pipeline did not curate directions.

1. UDPglucose:D-glucose-6-phosphate 1-alpha-D-glucosyltransferase, EC 2.4.1.15
   H(+) + UDP + alpha,alpha-trehalose 6-phosphate(2-) <-> alpha-D-glucose 6-phosphate(2-) + UDP-D-glucose(2-)  (intracellular)
   Genes: MTH_RS08430

2. alpha-D-Glucose 1-phosphate 1,6-phosphomutase, EC 5.4.2.10, 5.4.2.2, 5.4.2.5, 5.4.2.6, 5.4.2.8
   alpha-D-glucose 6-phosphate(2-) <-> alpha-D-glucose 1-phosphate(2-)  (intracellular)
   Genes: glmM

3. UTP:alpha-D-glucose-1-phosphate uridylyltransferase, EC 2.7.7.9
   H(+) + diphosphate(3-) + UDP-D-glucose(2-) <-> H(+) + UTP (3-) + alpha-D-glucose 1-phosphate(2-)  (intracellular)
   Genes: galU

4. Trehalose-6-phosphate phosphohydrolase, EC 3.1.3.12
   H2O + alpha,alpha-trehalose 6-phosphate(2-) <-> alpha,alpha-trehalose + phosphate  (intracellular)
   Genes: otsB

5. 1,4-(1,3;1,4)-beta-D-Glucan 4-glucanohydrolase, EC 3.2.1.4, 3.2.1.91
   H2O + Cellulose <-> cellobiose + Cellulose  (intracellular)
   Genes: MTH_RS02030